# Pyruvate metabolism - Tenericutes bacterium MO-XQ
KEGG pathway tbm00620
Organism: Tenericutes bacterium MO-XQ (Prokaryotes > Bacteria > Mycoplasmatota > unclassified Tenericutes)
Projected from a reference pathway through KEGG orthologs, so not all of it need apply to this organism.
Class: Metabolism > Carbohydrate metabolism

Pyruvate oxidation, pyruvate => acetyl-CoA (module M00307, complete in this genome):
(1) Pyruvate + Thiamin diphosphate => 2-(alpha-Hydroxyethyl)thiamine diphosphate. Pyruvate + Thiamin diphosphate <=> 2-(alpha-Hydroxyethyl)thiamine diphosphate + CO2 (R00014, EC 1.2.4.1). Catalysed by pyruvate dehydrogenase E1 component subunit alpha: BK010_09840; pyruvate dehydrogenase E1 component subunit beta: BK010_09835.
(2) 2-(alpha-Hydroxyethyl)thiamine diphosphate + Enzyme N6-(lipoyl)lysine <=> [Dihydrolipoyllysine-residue acetyltransferase] S-acetyldihydrolipoyllysine + Thiamin diphosphate (R03270, EC 1.2.4.1). Catalysed by pyruvate dehydrogenase E1 component subunit alpha: BK010_09840; pyruvate dehydrogenase E1 component subunit beta: BK010_09835.
(3) [Dihydrolipoyllysine-residue acetyltransferase] S-acetyldihydrolipoyllysine <=> Acetyl-CoA + Enzyme N6-(dihydrolipoyl)lysine. Acetyl-CoA + Enzyme N6-(dihydrolipoyl)lysine <=> CoA + [Dihydrolipoyllysine-residue acetyltransferase] S-acetyldihydrolipoyllysine (R02569, EC 2.3.1.12). Catalysed by pyruvate dehydrogenase E2 component (dihydrolipoyllysine-residue acetyltransferase): BK010_09830.
- Alternative to steps 1-3: Pyruvate => Acetyl-CoA. Pyruvate + CoA + NAD+ <=> Acetyl-CoA + CO2 + NADH + H+ (R00209, EC 1.2.1.104). Catalysed by pyruvate dehydrogenase E1 component subunit alpha: BK010_09840; pyruvate dehydrogenase E1 component subunit beta: BK010_09835; dihydrolipoyl dehydrogenase: BK010_09825; pyruvate dehydrogenase E2 component (dihydrolipoyllysine-residue acetyltransferase): BK010_09830. Alternatively: 2 Reduced ferredoxin + Acetyl-CoA + CO2 + 2 H+ <=> 2 Oxidized ferredoxin + Pyruvate + CoA (R01196, EC 1.2.7.1, 1.2.7.11). Catalysed by 2-oxoglutarate/2-oxoacid ferredoxin oxidoreductase subunit alpha: BK010_07095; 2-oxoglutarate/2-oxoacid ferredoxin oxidoreductase subunit beta: BK010_07090; pyruvate-ferredoxin/flavodoxin oxidoreductase: BK010_08675, BK010_08165. Alternatively: Pyruvate + CoA + Oxidized flavodoxin <=> Acetyl-CoA + CO2 + Reduced flavodoxin (R10866, EC 1.2.8.1). Catalysed by pyruvate-ferredoxin/flavodoxin oxidoreductase: BK010_08675, BK010_08165.
(4) Enzyme N6-(dihydrolipoyl)lysine <=> Enzyme N6-(lipoyl)lysine. Enzyme N6-(dihydrolipoyl)lysine + NAD+ <=> Enzyme N6-(lipoyl)lysine + NADH + H+ (R07618, EC 1.8.1.4). Catalysed by dihydrolipoyl dehydrogenase: BK010_09825.

Phosphate acetyltransferase-acetate kinase pathway, acetyl-CoA => acetate (module M00579, complete in this genome):
(1) Acetyl-CoA <=> Acetyl phosphate. Acetyl-CoA + Orthophosphate <=> CoA + Acetyl phosphate (R00230, EC 2.3.1.8). Catalysed by putative phosphotransacetylase: BK010_00100.
(2) Acetyl phosphate <=> Acetate. ATP + Acetate <=> ADP + Acetyl phosphate (R00315, EC 2.7.2.1). Catalysed by acetate kinase: BK010_04330.

Further reactions:
- Pyruvate <=> Phosphoenolpyruvate. ATP + Pyruvate + Orthophosphate <=> AMP + Phosphoenolpyruvate + Diphosphate (R00206, EC 2.7.9.1). Catalysed by pyruvate, orthophosphate dikinase: BK010_02160.
- Phosphoenolpyruvate => Pyruvate. ATP + Pyruvate <=> ADP + Phosphoenolpyruvate (R00200, EC 2.7.1.40). Catalysed by pyruvate kinase: BK010_10340.
- Acetyl-CoA + Formate <=> Pyruvate. Acetyl-CoA + Formate <=> CoA + Pyruvate (R00212, EC 2.3.1.54). Catalysed by formate C-acetyltransferase: BK010_00950.
- Acetyl-CoA => Acetoacetyl-CoA. 2 Acetyl-CoA <=> CoA + Acetoacetyl-CoA (R00238, EC 2.3.1.9). Catalysed by acetyl-CoA C-acetyltransferase: BK010_05275, BK010_09800.
- (S)-Malate <=> Pyruvate. (S)-Malate + NAD+ <=> Pyruvate + CO2 + NADH + H+ (R00214, EC 1.1.1.38). Catalysed by malate dehydrogenase (oxaloacetate-decarboxylating): BK010_04540.
- Acetyl-CoA => Malonyl-CoA. ATP + Acetyl-CoA + HCO3- <=> ADP + Orthophosphate + Malonyl-CoA (R00742, EC 6.4.1.2). Catalysed by acetyl-CoA carboxylase, biotin carboxylase subunit: BK010_03775; acetyl-CoA carboxylase carboxyl transferase subunit alpha: BK010_03785; acetyl-CoA carboxylase carboxyl transferase subunit beta: BK010_03780; acetyl-CoA carboxylase biotin carboxyl carrier protein: BK010_03770.
- Phosphoenolpyruvate => Pyruvate. Nucleoside triphosphate + Pyruvate <=> NDP + Phosphoenolpyruvate (R02320, EC 2.7.1.40). Catalysed by pyruvate kinase: BK010_10340.
- Oxaloacetate <=> Phosphoenolpyruvate. GTP + Oxaloacetate <=> GDP + Phosphoenolpyruvate + CO2 (R00431, EC 4.1.1.32). Catalysed by phosphoenolpyruvate carboxykinase (GTP): BK010_04020.
- Oxaloacetate <=> Phosphoenolpyruvate. ITP + Oxaloacetate <=> IDP + Phosphoenolpyruvate + CO2 (R00726, EC 4.1.1.32). Catalysed by phosphoenolpyruvate carboxykinase (GTP): BK010_04020.
- Oxaloacetate => Pyruvate. Oxaloacetate + 2 Sodium cation <=> Pyruvate + CO2 + 2 Sodium cation (R12212, EC 7.2.4.2). Catalysed by oxaloacetate decarboxylase (Na+ extruding) subunit alpha: BK010_04585; carboxybiotin decarboxylase: BK010_04570.
- (S)-Malate <=> Fumarate. (S)-Malate <=> Fumarate + H2O (R01082, EC 4.2.1.2). Catalysed by fumarate hydratase subunit alpha: BK010_00810; fumarate hydratase subunit beta: BK010_00815.
- (S)-Lactate <=> Pyruvate. (S)-Lactate + NAD+ <=> Pyruvate + NADH + H+ (R00703, EC 1.1.1.27). Catalysed by L-lactate dehydrogenase: BK010_06180.
- Acetaldehyde <=> Acetyl-CoA. Acetaldehyde + CoA + NAD+ <=> Acetyl-CoA + NADH + H+ (R00228, EC 1.2.1.10). Catalysed by acetaldehyde dehydrogenase / alcohol dehydrogenase: BK010_10665.
- Acetaldehyde <=> Acetate. Acetaldehyde + NAD+ + H2O <=> Acetate + NADH + H+ (R00710, EC 1.2.1.3). Catalysed by aldehyde dehydrogenase (NAD+): BK010_09995.
- Ethanol <=> Acetaldehyde. Ethanol + NAD+ <=> Acetaldehyde + NADH + H+ (R00754, EC 1.1.1.1). Catalysed by acetaldehyde dehydrogenase / alcohol dehydrogenase: BK010_10665.
- (R)-S-Lactoylglutathione => (R)-Lactate. (R)-S-Lactoylglutathione + H2O <=> Glutathione + (R)-Lactate (R01736, EC 3.1.2.6). Catalysed by hydroxyacylglutathione hydrolase: BK010_05770, BK010_02290.
- (R)-S-Lactoylglutathione <=> Methylglyoxal. (R)-S-Lactoylglutathione <=> Glutathione + Methylglyoxal (R02530, EC 4.4.1.5). Catalysed by lactoylglutathione lyase: BK010_06190.

Modules complete in this genome:
- Phosphate acetyltransferase-acetate kinase pathway, acetyl-CoA => acetate (M00579)
- Pyruvate oxidation, pyruvate => acetyl-CoA (M00307)
